Cardiolipin Biosynthesis CL(i-16:0/17:0/i-19:0/21:0) (PW239719)

Organism: Homo sapiens
Category: Metabolic

Description
Cardiolipin (CL) is an important component of the inner mitochondrial membrane where it constitutes about 20% of the total lipid composition. It is essential for the optimal function of numerous enzymes that are involved in mitochondrial energy metabolism (Wikipedia). Cardiolipin biosynthesis occurs mainly in the mitochondria, but there also exists an alternative synthesis route for CDP-diacylglycerol that takes place in the endoplasmic reticulum. This second route may supplement this pathway. All membrane-localized enzymes are coloured dark green in the image. First, dihydroxyacetone phosphate (or glycerone phosphate) from glycolysis is used by the cytosolic enzyme glycerol-3-phosphate dehydrogenase [NAD(+)] to synthesize sn-glycerol 3-phosphate. Second, the mitochondrial outer membrane enzyme glycerol-3-phosphate acyltransferase esterifies an acyl-group to the sn-1 position of sn-glycerol 3-phosphate to form 1-acyl-sn-glycerol 3-phosphate (lysophosphatidic acid or LPA). Third, the enzyme 1-acyl-sn-glycerol-3-phosphate acyltransferase converts LPA into phosphatidic acid (PA or 1,2-diacyl-sn-glycerol 3-phosphate) by esterifying an acyl-group to the sn-2 position of the glycerol backbone. PA is then transferred to the inner mitochondrial membrane to continue cardiolipin synthesis. Fourth, magnesium-dependent phosphatidate cytidylyltransferase catalyzes the conversion of PA into CDP-diacylglycerol. Fifth, CDP-diacylglycerol--glycerol-3-phosphate 3-phosphatidyltransferase synthesizes phosphatidylglycerophosphate (PGP). Sixth, phosphatidylglycerophosphatase and protein-tyrosine phosphatase dephosphorylates PGP to form phosphatidylglycerol (PG). Last, cardiolipin synthase catalyzes the synthesis of cardiolipin by transferring a phosphatidyl group from a second CDP-diacylglycerol to PG. It requires a divalent metal cation cofactor.

Reactions among these elements
1. Dihydroxyacetone phosphate + NADH => Glycerol 3-phosphate + NAD; catalyst: Glycerol-3-phosphate dehydrogenase [NAD(+)], cytoplasmic (GPD1)

Proteins
Glycerol-3-phosphate dehydrogenase [NAD(+)], cytoplasmic (GPD1, P21695); 1-Acyl-sn-glycerol-3-phosphate acyltransferase epsilon (AGPAT5, Q9NUQ2); Phosphatidate cytidylyltransferase 2 (CDS2, O95674); CDP-diacylglycerol--glycerol-3-phosphate 3-phosphatidyltransferase, mitochondrial (PGS1, Q32NB8); Phosphatidylglycerophosphatase and protein-tyrosine phosphatase 1 (PTPMT1, Q8WUK0); Cardiolipin synthase (CRLS1, Q9UJA2); Glycerol-3-phosphate acyltransferase

Genes in the diagram
GPAM

Metabolites
Coenzyme A; Cytidine monophosphate; Cytidine triphosphate; Dihydroxyacetone phosphate; Glycerol 3-phosphate; Heptadecanoyl-CoA; Hydrogen Ion; Isohexadecanoyl-CoA; NAD; NADH; PG(16:0/16:0); Phosphate; Pyrophosphate; Water

References
PMID 16678169, PMID 21173190, PMID 22409430, PMID 18238778